One subsystem of AGORA2 Escherichia albertii KF1, a genome-scale metabolic model of Escherichia albertii KF1, version 2.01: 9 reactions and 14 genes.

1. Alanyl Aminopeptidase (Cys-Gly), EC 3.4.11.1, 3.4.11.2, 3.4.11.23, 3.4.13.-, 3.4.13.18
   L-cysteinylglycine + H2O → L-cysteine + Glycine  (cytosol)
   Genes: g.214925.CDS.1715 or g.214925.CDS.1106 or g.214925.CDS.3021 or g.214925.CDS.229 or g.214925.CDS.1247 or g.214925.CDS.499 or g.214925.CDS.3430 or (g.214925.CDS.1793 or g.214925.CDS.499)

2. Gamma-Glutamylcysteine Synthetase, EC 6.3.2.2
   ATP + L-cysteine + L-glutamate → ADP + gamma-L-Glutamyl-L-cysteine + H+ + phosphate  (cytosol)
   Genes: g.214925.CDS.3220

3. Glutathione Synthetase, EC 6.3.2.3
   ATP + gamma-L-Glutamyl-L-cysteine + Glycine → ADP + Reduced glutathione + H+ + phosphate  (cytosol)
   Genes: g.214925.CDS.3244

4. Glutathione Peroxidase, EC 1.11.1.9
   2 Reduced glutathione + Hydrogen peroxide → Oxidized glutathione + 2 H2O  (cytosol)
   Genes: g.214925.CDS.4577 or g.214925.CDS.4577

5. glutathione disulfide reductase, EC 1.8.1.7
   2 Reduced glutathione + NADP+ ⇌ Oxidized glutathione + H+ + NADPH  (cytosol)
   Genes: g.214925.CDS.2168

6. 5-Oxoproline Amidohydrolase (ATP-Hydrolysing) (Ir), EC 3.5.2.9
   5-oxoprolinate + ATP + 2 H2O → ADP + L-glutamate + H+ + phosphate  (cytosol)
   Genes: g.214925.CDS.3527

7. (5-Glutamyl)-peptide:amino-acid 5-glutamyltransferase, EC 2.3.2.2
   L-3-Cyanoalanine + L-glutamate + H+ ⇌ gamma-Glutamyl-beta-cyanoalanine + H2O  (cytosol)
   Genes: g.214925.CDS.2237

8. (5-Glutamyl)-peptide:amino-acid 5-glutamyltransferase, EC 2.3.2.2
   L-3-Cyanoalanine + L-glutamate + 2 H+ → gamma-Glutamyl-3-aminopropiononitrile + CO2 + H2O  (cytosol)
   Genes: g.214925.CDS.2237

9. Gamma-glutamyltransferase, EC 2.3.2.2
   L-cysteinylglycine + L-glutamate → Reduced glutathione + H2O  (cytosol)
   Genes: g.214925.CDS.2237

Genes: g.214925.CDS.2237, g.214925.CDS.1715, g.214925.CDS.1106, g.214925.CDS.3021, g.214925.CDS.229, g.214925.CDS.1247, g.214925.CDS.499, g.214925.CDS.3430, g.214925.CDS.1793, g.214925.CDS.3220, g.214925.CDS.4577, g.214925.CDS.2168, g.214925.CDS.3244, g.214925.CDS.3527

Subsystem: Glutathione metabolism